eco_cell (igem2016-uoft-drylab/gol_FBA): Methylglyoxal Metabolism
Organism: Escherichia coli str. K-12 substr. MG1655
9 reactions and 8 genes.

reaction | equation | compartment | EC | gene rule | PMID
Aminoacetone:oxygen oxidoreductase(deaminating)(flavin-containing) | H2O + Aminoacetone + O2 -> Methylglyoxal + Ammonium + Hydrogen peroxide | cytoplasm | 1.4.3.21, 1.4.3.4, 1.4.3.6 | - | -
aldose reductase (methylglyoxal) | Methylglyoxal + H+ + NADPH -> Acetol + NADP+ | cytoplasm | 1.1.1, 1.1.1.- | dkgA [b3012] or dkgB [b0207] or yeaE [b1781] or gpr [b3001] | -
glyoxalase III | Methylglyoxal + H2O -> H+ + D-Lactate | cytoplasm | 4.2.1.130 | - | -
D-Lactaldehyde:NAD+ 1-oxidoreductase | Methylglyoxal + NADH + H+ -> D-Lactaldehyde + NAD+ | cytoplasm | 1.1.1.21 | gldA [b3945] | -
lacaldehyde reductase (R-propane-1,2-diol forming) | NADH + H+ + D-Lactaldehyde <-> (R)-Propane-1,2-diol + NAD+ | cytoplasm | 1.1.1.77 | - | -
L-Lactaldehyde:NADP+ 1-oxidoreductase | Methylglyoxal + H+ + NADPH -> L-Lactaldehyde + NADP+ | cytoplasm | 1.1.1.21 | - | -
lactoylglutathione lyase | Methylglyoxal + Reduced glutathione -> (R)-S-Lactoylglutathione | cytoplasm | 4.4.1.5 | gloA [b1651] | -
hydroxyacylglutathione hydrolase | (R)-S-Lactoylglutathione + H2O -> D-Lactate + H+ + Reduced glutathione | cytoplasm | 3.1.2.6 | gloB [b0212] | -
methylglyoxal synthase | Dihydroxyacetone phosphate -> Methylglyoxal + Phosphate | cytoplasm | 4.2.3.3 | mgsA [b0963] | -